One subsystem of AA7 (Toepfer-Lab/C7-maize-syncom), a genome-scale metabolic model of an organism or community that the file does not name: 17 reactions and 14 genes.
The model file names no subsystems; reactions are grouped by the subsystem or pathway that their identifiers have in BiGG, VMH, KEGG or MetaCyc, so a group may be only a fragment of its pathway.

reaction | equation | compartment | EC | gene rule | PMID
Ampicilin  transport out via proton antiport TtgABC system  cytoplasmexternal | Ampicillin [cytosol] + H+ [periplasm] -> Ampicillin [extracellular space] + H+ [cytosol] | several | - | (WP_079226702.1 and WP_079226703.1 and WP_079226704.1) or (WP_079229597.1 and WP_079229598.1 and WP_079229599.1) | -
Ampicilin  transport out via proton antiport TtgABC system  periplasmexternal | Ampicillin [periplasm] + H+ [periplasm] -> Ampicillin [extracellular space] + H+ [cytosol] | several | - | (WP_079226702.1 and WP_079226703.1 and WP_079226704.1) or (WP_079229597.1 and WP_079229598.1 and WP_079229599.1) | -
Chloramphenicol extrusion | Chloramphenicol [cytosol] + H+ [periplasm] -> Chloramphenicol [extracellular space] + H+ [cytosol] | several | - | (WP_079226702.1 and WP_079226703.1 and WP_079226704.1) or (WP_079229597.1 and WP_079229598.1 and WP_079229599.1) | -
Formaldehyde extrusion pump | Formaldehyde [cytosol] + H+ [periplasm] -> Formaldehyde [extracellular space] + H+ [cytosol] | several | - | WP_079227922.1 and WP_079227923.1 and WP_079227924.1 | -
Formaldehyde extrusion  pp | Formaldehyde [cytosol] + H+ [periplasm] -> Formaldehyde [periplasm] + H+ [cytosol] | several | - | WP_079228606.1 or WP_079228645.1 | -
Indole 3 acetic acid export  periplasm | H+ [periplasm] + Indole 3 acetate [cytosol] -> H+ [cytosol] + Indole 3 acetate [periplasm] | several | - | WP_027920239.1 or WP_079228463.1 | -
Indole transport out via proton antiport  cytosolexternal | H+ [periplasm] + Indole [cytosol] -> H+ [cytosol] + Indole [extracellular space] | several | - | (WP_079226702.1 and WP_079226703.1 and WP_079226704.1) or (WP_079229597.1 and WP_079229598.1 and WP_079229599.1) | -
Indole transport out via proton antiport  periplasmexternal | H+ [periplasm] + Indole [periplasm] -> H+ [cytosol] + Indole [extracellular space] | several | - | (WP_079226702.1 and WP_079226703.1 and WP_079226704.1) or (WP_079229597.1 and WP_079229598.1 and WP_079229599.1) | -
M xylene  transport out via proton antiport  cytosolexternal | H+ [periplasm] + M-Xylene [cytosol] -> H+ [cytosol] + M-Xylene [extracellular space] | several | - | (WP_079226702.1 and WP_079226703.1 and WP_079226704.1) or (WP_079229597.1 and WP_079229598.1 and WP_079229599.1) | -
M xylene transport out via proton antiport  periplasmexternal | H+ [periplasm] + M-Xylene [periplasm] -> H+ [cytosol] + M-Xylene [extracellular space] | several | - | (WP_079226702.1 and WP_079226703.1 and WP_079226704.1) or (WP_079229597.1 and WP_079229598.1 and WP_079229599.1) | -
P xylene  transport out via proton antiport  cytosolexternal | H+ [periplasm] + P-methyltoluene [cytosol] -> H+ [cytosol] + P-methyltoluene [extracellular space] | several | - | (WP_079226702.1 and WP_079226703.1 and WP_079226704.1) or (WP_079229597.1 and WP_079229598.1 and WP_079229599.1) | -
P xylene transport out via proton antiport  periplasmexternal | H+ [periplasm] + P-methyltoluene [periplasm] -> H+ [cytosol] + P-methyltoluene [extracellular space] | several | - | (WP_079226702.1 and WP_079226703.1 and WP_079226704.1) or (WP_079229597.1 and WP_079229598.1 and WP_079229599.1) | -
Toluene  transport out via proton antiport  cytosolexternal | H+ [periplasm] + Toluene [cytosol] -> H+ [cytosol] + Toluene [extracellular space] | several | - | (WP_079226702.1 and WP_079226703.1 and WP_079226704.1) or (WP_079229597.1 and WP_079229598.1 and WP_079229599.1) | -
Toluene  transport out via proton antiport  cytosolperiplasm | H+ [periplasm] + Toluene [cytosol] -> H+ [cytosol] + Toluene [periplasm] | several | - | WP_079227251.1 | -
Toluene transport out via proton antiport  periplasmexternal | H+ [periplasm] + Toluene [periplasm] -> H+ [cytosol] + Toluene [extracellular space] | several | - | (WP_079226702.1 and WP_079226703.1 and WP_079226704.1) or (WP_079229597.1 and WP_079229598.1 and WP_079229599.1) | -
Tetracycline transport via TtgABC  system | H+ [periplasm] + Tetracycline [cytosol] -> H+ [cytosol] + Tetracycline [extracellular space] | several | - | (WP_079226702.1 and WP_079226703.1 and WP_079226704.1) or (WP_079229597.1 and WP_079229598.1 and WP_079229599.1) | -
Tetracycline Efflux  MSF | H+ [periplasm] + Tetracycline [cytosol] -> H+ [cytosol] + Tetracycline [periplasm] | several | - | WP_079227251.1 | -

Subsystem: Transport, solvent extrusion